One subsystem of target_model_Cluster23_nrps (kaist-sbml/gem), a genome-scale metabolic model of an organism or community that the file does not name: 162 reactions and 346 genes (part 2 of 2).

90. L-alanyl-D-glutamate transport in via proton symport
   H+ [extracellular] + L-alanine-D-glutamate [extracellular] => L-alanine-D-glutamate [cytoplasm] + H+ [cytoplasm]
   Genes: SAP1_RS18060

91. Lactose transport via ABC system
   H2O [cytoplasm] + Lactose [extracellular] + ATP [cytoplasm] => Lactose [cytoplasm] + H+ [cytoplasm] + ADP [cytoplasm] + Phosphate [cytoplasm]
   Genes: SAP1_RS07125 and SAP1_RS05660 and SAP1_RS37420 and SAP1_RS07550 and SAP1_RS09315 and SAP1_RS11825 and SAP1_RS07135 and SAP1_RS05665 and SAP1_RS07130 and SAP1_RS09310 and SAP1_RS37415 and SAP1_RS05670

92. L-leucine transport via ABC system
   H2O [cytoplasm] + ATP [cytoplasm] + L-Leucine [extracellular] => H+ [cytoplasm] + Phosphate [cytoplasm] + L-Leucine [cytoplasm] + ADP [cytoplasm]
   Genes: (SAP1_RS31845 and SAP1_RS31840 and SAP1_RS31835 and SAP1_RS34290 and SAP1_RS31830 and SAP1_RS32110 and SAP1_RS06485 and SAP1_RS13675 and SAP1_RS17485 and SAP1_RS29500 and SAP1_RS31825 and SAP1_RS32105 and SAP1_RS06490) or (SAP1_RS32125 and SAP1_RS32120 and SAP1_RS32115 and SAP1_RS12990 and SAP1_RS34290 and SAP1_RS31830 and SAP1_RS32110 and SAP1_RS05375 and SAP1_RS32105 and SAP1_RS33010 and SAP1_RS06485 and SAP1_RS15560 and SAP1_RS29500 and SAP1_RS32110 and SAP1_RS31825 and SAP1_RS32105 and SAP1_RS06490) or (SAP1_RS27045 and SAP1_RS31830 and SAP1_RS32110 and SAP1_RS32105 and SAP1_RS33010 and SAP1_RS11810 and SAP1_RS06485 and SAP1_RS10380 and SAP1_RS31825 and SAP1_RS32105 and SAP1_RS06490 and SAP1_RS33660 and SCO7183 and SCO7184 and SCO7185)

93. Lipoate transport via proton symport
   H+ [extracellular] + Lipoate [extracellular] => H+ [cytoplasm] + Lipoate [cytoplasm]

94. L-lactate reversible transport via proton symport
   H+ [extracellular] + L-Lactate [extracellular] <=> H+ [cytoplasm] + L-Lactate [cytoplasm]
   Genes: SAP1_RS26100

95. L-Lyxose transport via proton symport
   H+ [extracellular] + L-Lyxose [extracellular] => L-Lyxose [cytoplasm] + H+ [cytoplasm]

96. maltose transport via ABC system, EC 3.6.3.19
   H2O [cytoplasm] + ATP [cytoplasm] + Maltose [extracellular] => H+ [cytoplasm] + Maltose [cytoplasm] + Phosphate [cytoplasm] + ADP [cytoplasm]
   Genes: SAP1_RS35110 and SAP1_RS30885 and SAP1_RS11825 and SAP1_RS32845 and SAP1_RS15735 and SAP1_RS25775 and SAP1_RS09535 and SAP1_RS30880 and SAP1_RS11300 and SAP1_RS32840 and SAP1_RS09540 and SAP1_RS30875 and SAP1_RS32530 and SAP1_RS26400 and SAP1_RS26625 and SAP1_RS27045 and SAP1_RS12740 and SAP1_RS16400 and SAP1_RS11505 and SAP1_RS18175 and SAP1_RS07480 and SAP1_RS07485 and SAP1_RS38120 and SAP1_RS16355 and SAP1_RS17250 and SAP1_RS13535 and SAP1_RS33010 and SAP1_RS08300 and SAP1_RS09125 and SAP1_RS16485 and SAP1_RS13675 and SAP1_RS34590 and SAP1_RS25125 and SAP1_RS09210 and SAP1_RS14445 and SAP1_RS38140 and SAP1_RS17815 and SAP1_RS30550 and SAP1_RS20530 and SAP1_RS11250 and SAP1_RS15560

97. maltohexaose transport via ABC system
   Maltohexaose [extracellular] + H2O [cytoplasm] + ATP [cytoplasm] => H+ [cytoplasm] + Maltohexaose [cytoplasm] + Phosphate [cytoplasm] + ADP [cytoplasm]
   Genes: SAP1_RS35110 and SAP1_RS30885 and SAP1_RS11825 and SAP1_RS32845 and SAP1_RS15735 and SAP1_RS25775 and SAP1_RS09535 and SAP1_RS30880 and SAP1_RS11300 and SAP1_RS32840 and SAP1_RS09540 and SAP1_RS30875 and SAP1_RS32530 and SAP1_RS26400 and SAP1_RS26625 and SAP1_RS27045 and SAP1_RS12740 and SAP1_RS16400 and SAP1_RS11505 and SAP1_RS18175 and SAP1_RS07480 and SAP1_RS07485 and SAP1_RS38120 and SAP1_RS16355 and SAP1_RS17250 and SAP1_RS13535 and SAP1_RS33010 and SAP1_RS08300 and SAP1_RS09125 and SAP1_RS16485 and SAP1_RS13675 and SAP1_RS34590 and SAP1_RS25125 and SAP1_RS09210 and SAP1_RS14445 and SAP1_RS38140 and SAP1_RS17815 and SAP1_RS30550 and SAP1_RS20530 and SAP1_RS11250 and SAP1_RS15560

98. maltopentaose transport via ABC system
   H2O [cytoplasm] + Maltopentaose [extracellular] + ATP [cytoplasm] => H+ [cytoplasm] + Maltopentaose [cytoplasm] + Phosphate [cytoplasm] + ADP [cytoplasm]
   Genes: SAP1_RS35110 and SAP1_RS30885 and SAP1_RS11825 and SAP1_RS32845 and SAP1_RS15735 and SAP1_RS25775 and SAP1_RS09535 and SAP1_RS30880 and SAP1_RS11300 and SAP1_RS32840 and SAP1_RS09540 and SAP1_RS30875 and SAP1_RS32530 and SAP1_RS26400 and SAP1_RS26625 and SAP1_RS27045 and SAP1_RS12740 and SAP1_RS16400 and SAP1_RS11505 and SAP1_RS18175 and SAP1_RS07480 and SAP1_RS07485 and SAP1_RS38120 and SAP1_RS16355 and SAP1_RS17250 and SAP1_RS13535 and SAP1_RS33010 and SAP1_RS08300 and SAP1_RS09125 and SAP1_RS16485 and SAP1_RS13675 and SAP1_RS34590 and SAP1_RS25125 and SAP1_RS09210 and SAP1_RS14445 and SAP1_RS38140 and SAP1_RS17815 and SAP1_RS30550 and SAP1_RS20530 and SAP1_RS11250 and SAP1_RS15560

99. Maltotriose transport via ABC system, EC 3.6.3
   Maltotriose [extracellular] + H2O [cytoplasm] + ATP [cytoplasm] => H+ [cytoplasm] + ADP [cytoplasm] + Phosphate [cytoplasm] + Maltotriose [cytoplasm]
   Genes: SAP1_RS35110 and SAP1_RS30885 and SAP1_RS11825 and SAP1_RS32845 and SAP1_RS15735 and SAP1_RS25775 and SAP1_RS09535 and SAP1_RS30880 and SAP1_RS11300 and SAP1_RS32840 and SAP1_RS09540 and SAP1_RS30875 and SAP1_RS32530 and SAP1_RS26400 and SAP1_RS26625 and SAP1_RS27045 and SAP1_RS12740 and SAP1_RS16400 and SAP1_RS11505 and SAP1_RS18175 and SAP1_RS07480 and SAP1_RS07485 and SAP1_RS38120 and SAP1_RS16355 and SAP1_RS17250 and SAP1_RS13535 and SAP1_RS33010 and SAP1_RS08300 and SAP1_RS09125 and SAP1_RS16485 and SAP1_RS13675 and SAP1_RS34590 and SAP1_RS25125 and SAP1_RS09210 and SAP1_RS14445 and SAP1_RS38140 and SAP1_RS17815 and SAP1_RS30550 and SAP1_RS20530 and SAP1_RS11250 and SAP1_RS15560

100. maltotetraose transport via ABC system, EC 3.6.3
   Maltotetraose [extracellular] + H2O [cytoplasm] + ATP [cytoplasm] => Maltotetraose [cytoplasm] + H+ [cytoplasm] + ADP [cytoplasm] + Phosphate [cytoplasm]
   Genes: SAP1_RS35110 and SAP1_RS30885 and SAP1_RS11825 and SAP1_RS32845 and SAP1_RS15735 and SAP1_RS25775 and SAP1_RS09535 and SAP1_RS30880 and SAP1_RS11300 and SAP1_RS32840 and SAP1_RS09540 and SAP1_RS30875 and SAP1_RS32530 and SAP1_RS26400 and SAP1_RS26625 and SAP1_RS27045 and SAP1_RS12740 and SAP1_RS16400 and SAP1_RS11505 and SAP1_RS18175 and SAP1_RS07480 and SAP1_RS07485 and SAP1_RS38120 and SAP1_RS16355 and SAP1_RS17250 and SAP1_RS13535 and SAP1_RS33010 and SAP1_RS08300 and SAP1_RS09125 and SAP1_RS16485 and SAP1_RS13675 and SAP1_RS34590 and SAP1_RS25125 and SAP1_RS09210 and SAP1_RS14445 and SAP1_RS38140 and SAP1_RS17815 and SAP1_RS30550 and SAP1_RS20530 and SAP1_RS11250 and SAP1_RS15560

101. D-mannose transport in via proton symport
   H+ [extracellular] + D-Mannose [extracellular] => H+ [cytoplasm] + D-Mannose [cytoplasm]

102. melibiose transport in via symport
   Melibiose [extracellular] + H+ [extracellular] => H+ [cytoplasm] + Melibiose [cytoplasm]

103. melibiitol transport in via symport
   Melibiitol [extracellular] + H+ [extracellular] => Melibiitol [cytoplasm] + H+ [cytoplasm]

104. Methanol reversible transport via diffusion
   Methanol [extracellular] <=> Methanol [cytoplasm]
   Genes: none (spontaneous)

105. L-methionine transport via ABC system
   L-Methionine [extracellular] + H2O [cytoplasm] + ATP [cytoplasm] => H+ [cytoplasm] + ADP [cytoplasm] + L-Methionine [cytoplasm] + Phosphate [cytoplasm]
   Genes: SAP1_RS34970 and SAP1_RS34965 and SAP1_RS34960 and SAP1_RS26400 and SAP1_RS12990 and SAP1_RS26625 and SAP1_RS27045 and SAP1_RS16400 and SAP1_RS29090 and SAP1_RS16075 and SAP1_RS11505 and SAP1_RS27875 and SAP1_RS18175 and SAP1_RS30505 and SAP1_RS34570 and SAP1_RS33750 and SAP1_RS16780 and SAP1_RS38120 and SAP1_RS29020 and SAP1_RS16355 and SAP1_RS34955 and SAP1_RS17250 and SAP1_RS13535 and SAP1_RS33010 and SAP1_RS01125 and SAP1_RS36490 and SAP1_RS37140 and SAP1_RS15860 and SAP1_RS16360 and SAP1_RS18825 and SAP1_RS18410 and SAP1_RS30695 and SAP1_RS16485 and SAP1_RS13675 and SAP1_RS34590 and SAP1_RS16490 and SAP1_RS25125 and SAP1_RS09210 and SAP1_RS14445 and SAP1_RS28025 and SAP1_RS38140 and SAP1_RS32520 and SAP1_RS10380 and SAP1_RS18285 and SAP1_RS17815 and SAP1_RS30550 and SAP1_RS15560 and SAP1_RS32405

106. mannitol transport via ABC system
   H2O [cytoplasm] + ATP [cytoplasm] + D-Mannitol [extracellular] => H+ [cytoplasm] + D-Mannitol [cytoplasm] + Phosphate [cytoplasm] + ADP [cytoplasm]
   Genes: SAP1_RS32785 and SAP1_RS32780 and SAP1_RS25770 and SAP1_RS32775 and SAP1_RS15735 and SAP1_RS26400 and SAP1_RS26625 and SAP1_RS27045 and SAP1_RS12740 and SAP1_RS16400 and SAP1_RS11505 and SAP1_RS18175 and SAP1_RS07480 and SAP1_RS07485 and SAP1_RS38120 and SAP1_RS16355 and SAP1_RS17250 and SAP1_RS13535 and SAP1_RS33010 and SAP1_RS08300 and SAP1_RS09125 and SAP1_RS16485 and SAP1_RS13675 and SAP1_RS34590 and SAP1_RS25125 and SAP1_RS09210 and SAP1_RS14445 and SAP1_RS38140 and SAP1_RS17815 and SAP1_RS30550 and SAP1_RS20530 and SAP1_RS11250 and SAP1_RS15560

107. manganese (Mn+2) transport in via proton symport
   H+ [extracellular] + Mn2+ [extracellular] => Mn2+ [cytoplasm] + H+ [cytoplasm]
   Genes: SCO4993

108. nitrious oxide transport via diffusion
   Nitrous oxide [extracellular] <=> Nitrous oxide [cytoplasm]
   Genes: none (spontaneous)

109. NMN permease
   NMN [extracellular] => NMN [cytoplasm]
   Genes: SAP1_RS35565

110. ornithine transport via ABC system, EC 3.6.3.21
   Ornithine [extracellular] + H2O [cytoplasm] + ATP [cytoplasm] => H+ [cytoplasm] + Ornithine [cytoplasm] + Phosphate [cytoplasm] + ADP [cytoplasm]
   Genes: SAP1_RS27060 and SAP1_RS27055 and SAP1_RS27050 and SAP1_RS26400 and SAP1_RS12990 and SAP1_RS26625 and SAP1_RS27045 and SAP1_RS12740 and SAP1_RS16400 and SAP1_RS29090 and SAP1_RS16075 and SAP1_RS11505 and SAP1_RS27875 and SAP1_RS18175 and SAP1_RS30505 and SAP1_RS33750 and SAP1_RS16780 and SAP1_RS38120 and SAP1_RS29020 and SAP1_RS16355 and SAP1_RS34955 and SAP1_RS17250 and SAP1_RS13535 and SAP1_RS33010 and SAP1_RS36490 and SAP1_RS37140 and SAP1_RS14450 and SAP1_RS15860 and SAP1_RS16360 and SAP1_RS18825 and SAP1_RS16485 and SAP1_RS13675 and SAP1_RS16395 and SAP1_RS34590 and SAP1_RS16490 and SAP1_RS25125 and SAP1_RS09210 and SAP1_RS14445 and SAP1_RS28025 and SAP1_RS38140 and SAP1_RS10380 and SAP1_RS18285 and SAP1_RS17815 and SAP1_RS30550 and SAP1_RS15560 and SAP1_RS32405

111. Orotate transport via proton symport (2 H)
   2 H+ [extracellular] + Orotate [extracellular] => Orotate [cytoplasm] + 2 H+ [cytoplasm]
   Genes: SAP1_RS14695

112. phenylacetaldehyde reversible transport via proton symport
   H+ [extracellular] + Phenylacetaldehyde [extracellular] <=> Phenylacetaldehyde [cytoplasm] + H+ [cytoplasm]

113. L-phenylalanine reversible transport via proton symport
   L-Phenylalanine [extracellular] + H+ [extracellular] <=> L-Phenylalanine [cytoplasm] + H+ [cytoplasm]
   Genes: SAP1_RS28065 or SAP1_RS08905 or SAP1_RS26700 or SAP1_RS28010 or SAP1_RS07080

114. Pantothenate sodium symporter
   Sodium [extracellular] + (R)-Pantothenate [extracellular] => Sodium [cytoplasm] + (R)-Pantothenate [cytoplasm]
   Genes: SAP1_RS15760

115. Na+/Propionate symporter
   Propionate (n-C3:0) [extracellular] + Sodium [extracellular] => Sodium [cytoplasm] + Propionate (n-C3:0) [cytoplasm]
   Genes: SAP1_RS15760

116. L-proline transport via ABC system
   L-Proline [extracellular] + H2O [cytoplasm] + ATP [cytoplasm] => H+ [cytoplasm] + ADP [cytoplasm] + Phosphate [cytoplasm] + L-Proline [cytoplasm]
   Genes: (SAP1_RS26400 and SAP1_RS12990 and SAP1_RS26625 and SAP1_RS27045 and SAP1_RS12740 and SAP1_RS16400 and SAP1_RS16075 and SAP1_RS11505 and SAP1_RS27875 and SAP1_RS18175 and SAP1_RS30505 and SAP1_RS33750 and SAP1_RS07480 and SAP1_RS16780 and SAP1_RS38120 and SAP1_RS16355 and SAP1_RS34955 and SAP1_RS17250 and SAP1_RS13535 and SAP1_RS07200 and SAP1_RS33010 and SAP1_RS37140 and SAP1_RS15860 and SAP1_RS16360 and SAP1_RS18825 and SAP1_RS09125 and SAP1_RS16485 and SAP1_RS13675 and SAP1_RS16395 and SAP1_RS34590 and SAP1_RS16490 and SAP1_RS25125 and SAP1_RS09210 and SAP1_RS14445 and SAP1_RS38140 and SAP1_RS32520 and SAP1_RS10380 and SAP1_RS18285 and SAP1_RS17815 and SAP1_RS20530 and SAP1_RS11250 and SAP1_RS15560 and SAP1_RS32405 and SAP1_RS34595 and SAP1_RS17810 and SAP1_RS17805) or (SAP1_RS34595 and SAP1_RS17810 and SAP1_RS26400 and SAP1_RS12990 and SAP1_RS26625 and SAP1_RS27045 and SAP1_RS12740 and SAP1_RS16400 and SAP1_RS16075 and SAP1_RS11505 and SAP1_RS27875 and SAP1_RS18175 and SAP1_RS30505 and SAP1_RS33750 and SAP1_RS07480 and SAP1_RS16780 and SAP1_RS29020 and SAP1_RS16355 and SAP1_RS34955 and SAP1_RS17250 and SAP1_RS13535 and SAP1_RS07200 and SAP1_RS33010 and SAP1_RS37140 and SAP1_RS15860 and SAP1_RS16360 and SAP1_RS18825 and SAP1_RS09125 and SAP1_RS16485 and SAP1_RS13675 and SAP1_RS16395 and SAP1_RS34590 and SAP1_RS16490 and SAP1_RS25125 and SAP1_RS09210 and SAP1_RS14445 and SAP1_RS28025 and SAP1_RS38140 and SAP1_RS10380 and SAP1_RS17815 and SAP1_RS30550 and SAP1_RS20530 and SAP1_RS11250 and SAP1_RS15560)

117. L-proline reversible transport via proton symport
   H+ [extracellular] + L-Proline [extracellular] <=> L-Proline [cytoplasm] + H+ [cytoplasm]
   Genes: SAP1_RS07585 or SAP1_RS30185 or SAP1_RS09060 or SAP1_RS09420 or SAP1_RS26775 or SAP1_RS14175 or SAP1_RS32390 or SAP1_RS07585 or SAP1_RS30185 or SAP1_RS09060 or SAP1_RS09420 or SAP1_RS26775 or SAP1_RS14175 or SAP1_RS32390

118. Na+/Proline-L symporter
   Sodium [extracellular] + L-Proline [extracellular] => L-Proline [cytoplasm] + Sodium [cytoplasm]
   Genes: SAP1_RS15760

119. putrescine transport via ABC system, EC 3.6.3.31
   H2O [cytoplasm] + ATP [cytoplasm] + Putrescine [extracellular] => H+ [cytoplasm] + Phosphate [cytoplasm] + Putrescine [cytoplasm] + ADP [cytoplasm]
   Genes: SAP1_RS13540 and SAP1_RS13630 and SAP1_RS13540 and SAP1_RS13630 and SAP1_RS26400 and SAP1_RS12990 and SAP1_RS26625 and SAP1_RS27045 and SAP1_RS12740 and SAP1_RS16400 and SAP1_RS16075 and SAP1_RS11505 and SAP1_RS18175 and SAP1_RS34570 and SAP1_RS07480 and SAP1_RS07485 and SAP1_RS38120 and SAP1_RS16355 and SAP1_RS34955 and SAP1_RS17250 and SAP1_RS13535 and SAP1_RS33010 and SAP1_RS36490 and SAP1_RS37140 and SAP1_RS08300 and SAP1_RS15860 and SAP1_RS18825 and SAP1_RS09125 and SAP1_RS16485 and SAP1_RS13675 and SAP1_RS34590 and SAP1_RS25125 and SAP1_RS09210 and SAP1_RS14445 and SAP1_RS28025 and SAP1_RS38140 and SAP1_RS10380 and SAP1_RS18285 and SAP1_RS17815 and SAP1_RS30550 and SAP1_RS20530 and SAP1_RS11250 and SAP1_RS15560 and SAP1_RS32405 and SAP1_RS13530 and SAP1_RS13525

120. putrescine transport in via proton symport
   H+ [extracellular] + Putrescine [extracellular] => Putrescine [cytoplasm] + H+ [cytoplasm]
   Genes: SAP1_RS07270

121. raffinose transport in via symport
   H+ [extracellular] + Raffinose [extracellular] => Raffinose [cytoplasm] + H+ [cytoplasm]

122. D-ribose transport via ABC system, EC 3.6.3.17
   D-Ribose [extracellular] + H2O [cytoplasm] + ATP [cytoplasm] => D-Ribose [cytoplasm] + H+ [cytoplasm] + ADP [cytoplasm] + Phosphate [cytoplasm]
   Genes: (SAP1_RS12990 and SAP1_RS34290 and SAP1_RS36835 and SAP1_RS05375 and SAP1_RS09675 and SAP1_RS27520 and SAP1_RS11810 and SAP1_RS29825 and SAP1_RS38175 and SAP1_RS37490 and SAP1_RS17485 and SAP1_RS10470 and SAP1_RS29500 and SAP1_RS38180 and SAP1_RS38185 and SAP1_RS05365 and SAP1_RS37495 and SAP1_RS05370 and SAP1_RS09670 and SAP1_RS27515 and SAP1_RS05380 and SAP1_RS29505 and SAP1_RS27505) or (SAP1_RS11515 and SAP1_RS36825 and SAP1_RS10480 and SAP1_RS36830 and SAP1_RS10475 and SAP1_RS34290 and SAP1_RS36835 and SAP1_RS05375 and SAP1_RS09675 and SAP1_RS27520 and SAP1_RS11810 and SAP1_RS29825 and SAP1_RS38175 and SAP1_RS37490 and SAP1_RS17485 and SAP1_RS10470 and SAP1_RS29500)

123. L-rhamnose transport via ABC system
   L-Rhamnose [extracellular] + H2O [cytoplasm] + ATP [cytoplasm] => L-Rhamnose [cytoplasm] + H+ [cytoplasm] + ADP [cytoplasm] + Phosphate [cytoplasm]
   Genes: SAP1_RS38190 and SAP1_RS38180 and SAP1_RS38185 and SAP1_RS27515 and SAP1_RS38180 and SAP1_RS34290 and SAP1_RS16075 and SAP1_RS36835 and SAP1_RS05375 and SAP1_RS09675 and SAP1_RS27520 and SAP1_RS11810 and SAP1_RS29825 and SAP1_RS38175 and SAP1_RS15860 and SAP1_RS37490 and SAP1_RS17485 and SAP1_RS10470 and SAP1_RS29500

124. salicin transport via PEP:Pyr PTS
   Salicin [extracellular] + Phosphoenolpyruvate [cytoplasm] => Salicin 6-phosphate [cytoplasm] + Pyruvate [cytoplasm]

125. D-sorbitol transport via ABC system
   H2O [cytoplasm] + D-Sorbitol [extracellular] + ATP [cytoplasm] => H+ [cytoplasm] + ADP [cytoplasm] + Phosphate [cytoplasm] + D-Sorbitol [cytoplasm]
   Genes: SAP1_RS32785 and SAP1_RS32780 and SAP1_RS25770 and SAP1_RS32775 and SAP1_RS15735 and SAP1_RS26400 and SAP1_RS26625 and SAP1_RS27045 and SAP1_RS12740 and SAP1_RS16400 and SAP1_RS11505 and SAP1_RS18175 and SAP1_RS07480 and SAP1_RS07485 and SAP1_RS38120 and SAP1_RS16355 and SAP1_RS17250 and SAP1_RS13535 and SAP1_RS33010 and SAP1_RS08300 and SAP1_RS09125 and SAP1_RS16485 and SAP1_RS13675 and SAP1_RS34590 and SAP1_RS25125 and SAP1_RS09210 and SAP1_RS14445 and SAP1_RS38140 and SAP1_RS17815 and SAP1_RS30550 and SAP1_RS20530 and SAP1_RS11250 and SAP1_RS15560

126. L-serine reversible transport via proton symport
   H+ [extracellular] + L-Serine [extracellular] <=> L-Serine [cytoplasm] + H+ [cytoplasm]

127. shikimate transport in via proton symport
   Shikimate [extracellular] + H+ [extracellular] => Shikimate [cytoplasm] + H+ [cytoplasm]
   Genes: SAP1_RS07585 or SAP1_RS30185 or SAP1_RS09060 or SAP1_RS09420 or SAP1_RS26775 or SAP1_RS14175 or SAP1_RS32390

128. D-tartrate transport via proton symport (3 H)
   3 H+ [extracellular] + D-tartrate [extracellular] => 3 H+ [cytoplasm] + D-tartrate [cytoplasm]

129. taurine transport via ABC system, EC 3.6.3.36
   H2O [cytoplasm] + Taurine [extracellular] + ATP [cytoplasm] => Taurine [cytoplasm] + H+ [cytoplasm] + Phosphate [cytoplasm] + ADP [cytoplasm]
   Genes: SAP1_RS25130 and SAP1_RS26625 and SAP1_RS12740 and SAP1_RS11505 and SAP1_RS18175 and SAP1_RS38120 and SAP1_RS34955 and SAP1_RS17250 and SAP1_RS13535 and SAP1_RS07200 and SAP1_RS01125 and SAP1_RS08300 and SAP1_RS18825 and SAP1_RS09125 and SAP1_RS13675 and SAP1_RS34590 and SAP1_RS25125 and SAP1_RS09210 and SAP1_RS28025 and SAP1_RS38140 and SAP1_RS17815 and SAP1_RS30550 and SAP1_RS20530 and SAP1_RS11250 and SCO7546

130. thiamine transport via ABC system
   H2O [cytoplasm] + Thiamin [extracellular] + ATP [cytoplasm] => H+ [cytoplasm] + ADP [cytoplasm] + Phosphate [cytoplasm] + Thiamin [cytoplasm]
   Genes: SAP1_RS13685 and SAP1_RS13680 and SAP1_RS26400 and SAP1_RS12990 and SAP1_RS26625 and SAP1_RS27045 and SAP1_RS12740 and SAP1_RS29145 and SAP1_RS16075 and SAP1_RS11505 and SAP1_RS18175 and SAP1_RS33750 and SAP1_RS07480 and SAP1_RS07485 and SAP1_RS16780 and SAP1_RS34955 and SAP1_RS13535 and SAP1_RS33010 and SAP1_RS36490 and SAP1_RS37140 and SAP1_RS08300 and SAP1_RS09125 and SAP1_RS13675 and SAP1_RS34590 and SAP1_RS25125 and SAP1_RS09210 and SAP1_RS28025 and SAP1_RS38140 and SAP1_RS32520 and SAP1_RS10380 and SAP1_RS17815 and SAP1_RS20530 and SAP1_RS11250 and SAP1_RS15560 and SAP1_RS32405

131. thymidine transport in via proton symport, reversible
   Thymidine [extracellular] + H+ [extracellular] <=> H+ [cytoplasm] + Thymidine [cytoplasm]

132. thymine transport out via proton antiport, reversible
   Thymine [cytoplasm] + H+ [extracellular] <=> Thymine [extracellular] + H+ [cytoplasm]

133. trehalose transport via ABC system
   Trehalose [extracellular] + H2O [cytoplasm] + ATP [cytoplasm] => H+ [cytoplasm] + Trehalose [cytoplasm] + Phosphate [cytoplasm] + ADP [cytoplasm]
   Genes: (SAP1_RS32865 and SAP1_RS37420 and SAP1_RS30885 and SAP1_RS11825 and SAP1_RS32845 and SAP1_RS15735 and SAP1_RS11295 and SAP1_RS26545 and SAP1_RS09535 and SAP1_RS30880 and SAP1_RS11300 and SAP1_RS37415 and SAP1_RS32840 and SAP1_RS25770) or (SAP1_RS09545 and SAP1_RS30880 and SAP1_RS09540 and SAP1_RS30885 and SAP1_RS11825 and SAP1_RS32845 and SAP1_RS15735 and SAP1_RS11295 and SAP1_RS26355 and SAP1_RS26545 and SAP1_RS27840 and SAP1_RS09535)

134. L-tryptophan reversible transport via proton symport
   H+ [extracellular] + L-Tryptophan [extracellular] <=> L-Tryptophan [cytoplasm] + H+ [cytoplasm]
   Genes: SAP1_RS28065 or SAP1_RS08905 or SAP1_RS26700 or SAP1_RS28010 or SAP1_RS07080

135. L-tyrosine reversible transport via proton symport
   H+ [extracellular] + L-Tyrosine [extracellular] <=> H+ [cytoplasm] + L-Tyrosine [cytoplasm]
   Genes: SAP1_RS28065 or SAP1_RS08905 or SAP1_RS26700 or SAP1_RS28010 or SAP1_RS07080

136. uracil transport in via proton symport, reversible
   Uracil [extracellular] + H+ [extracellular] <=> Uracil [cytoplasm] + H+ [cytoplasm]
   Genes: SAP1_RS08035 or SAP1_RS35535

137. Urea transport via facilitate diffusion
   Urea [extracellular] <=> Urea [cytoplasm]
   Genes: SAP1_RS35865 or SAP1_RS34335

138. uridine transport in via proton symport, reversible
   Uridine [extracellular] + H+ [extracellular] <=> Uridine [cytoplasm] + H+ [cytoplasm]

139. L-valine transport via ABC system
   H2O [cytoplasm] + L-Valine [extracellular] + ATP [cytoplasm] => H+ [cytoplasm] + L-Valine [cytoplasm] + ADP [cytoplasm] + Phosphate [cytoplasm]
   Genes: (SAP1_RS31845 and SAP1_RS31840 and SAP1_RS31835 and SAP1_RS34290 and SAP1_RS31830 and SAP1_RS32110 and SAP1_RS06485 and SAP1_RS13675 and SAP1_RS17485 and SAP1_RS29500 and SAP1_RS31825 and SAP1_RS32105 and SAP1_RS06490) or (SAP1_RS32125 and SAP1_RS32120 and SAP1_RS32115 and SAP1_RS12990 and SAP1_RS34290 and SAP1_RS31830 and SAP1_RS32110 and SAP1_RS05375 and SAP1_RS32105 and SAP1_RS33010 and SAP1_RS06485 and SAP1_RS15560 and SAP1_RS29500 and SAP1_RS32110 and SAP1_RS31825 and SAP1_RS32105 and SAP1_RS06490) or (SAP1_RS27045 and SAP1_RS31830 and SAP1_RS32110 and SAP1_RS32105 and SAP1_RS33010 and SAP1_RS11810 and SAP1_RS06485 and SAP1_RS10380 and SAP1_RS31825 and SAP1_RS32105 and SAP1_RS06490 and SAP1_RS33660 and SCO7183 and SCO7184 and SCO7185)

140. Vanillate/proton symport transport
   Vanillate [extracellular] + H+ [extracellular] <=> H+ [cytoplasm] + Vanillate [cytoplasm]

141. xanthine transport in via proton symport
   H+ [extracellular] + Xanthine [extracellular] => H+ [cytoplasm] + Xanthine [cytoplasm]
   Genes: SAP1_RS08035 or SAP1_RS10645

142. Xanthosine transport via proton symport
   H+ [extracellular] + Xanthosine [extracellular] <=> Xanthosine [cytoplasm] + H+ [cytoplasm]

143. D-xylose transport via ABC system
   D-Xylose [extracellular] + H2O [cytoplasm] + ATP [cytoplasm] => H+ [cytoplasm] + ADP [cytoplasm] + Phosphate [cytoplasm] + D-Xylose [cytoplasm]
   Genes: SAP1_RS29830 and SAP1_RS11815 and SAP1_RS23260 and SAP1_RS12990 and SAP1_RS34290 and SAP1_RS32110 and SAP1_RS36835 and SAP1_RS05375 and SAP1_RS09675 and SAP1_RS27520 and SAP1_RS11810 and SAP1_RS29825 and SAP1_RS38175 and SAP1_RS13675 and SAP1_RS10380 and SAP1_RS37490 and SAP1_RS17485 and SAP1_RS10470 and SAP1_RS29500 and SAP1_RS29820 and SAP1_RS11805

144. xylitol transport via ABC system
   Xylitol [extracellular] + H2O [cytoplasm] + ATP [cytoplasm] => H+ [cytoplasm] + Xylitol [cytoplasm] + ADP [cytoplasm] + Phosphate [cytoplasm]
   Genes: SAP1_RS32785 and SAP1_RS32780 and SAP1_RS25770 and SAP1_RS32775 and SAP1_RS15735 and SAP1_RS26400 and SAP1_RS26625 and SAP1_RS27045 and SAP1_RS12740 and SAP1_RS16400 and SAP1_RS11505 and SAP1_RS18175 and SAP1_RS07480 and SAP1_RS07485 and SAP1_RS38120 and SAP1_RS16355 and SAP1_RS17250 and SAP1_RS13535 and SAP1_RS33010 and SAP1_RS08300 and SAP1_RS09125 and SAP1_RS16485 and SAP1_RS13675 and SAP1_RS34590 and SAP1_RS25125 and SAP1_RS09210 and SAP1_RS14445 and SAP1_RS38140 and SAP1_RS17815 and SAP1_RS30550 and SAP1_RS20530 and SAP1_RS11250 and SAP1_RS15560

145. L-arginine transport via ABC system, EC 3.6.3.21
   L-Arginine [extracellular] + H2O [cytoplasm] + ATP [cytoplasm] => H+ [cytoplasm] + ADP [cytoplasm] + Phosphate [cytoplasm] + L-Arginine [cytoplasm]
   Genes: SAP1_RS27060 and SAP1_RS27055 and SAP1_RS27050 and SAP1_RS26400 and SAP1_RS12990 and SAP1_RS26625 and SAP1_RS27045 and SAP1_RS12740 and SAP1_RS16400 and SAP1_RS29090 and SAP1_RS16075 and SAP1_RS11505 and SAP1_RS27875 and SAP1_RS18175 and SAP1_RS30505 and SAP1_RS33750 and SAP1_RS16780 and SAP1_RS38120 and SAP1_RS29020 and SAP1_RS16355 and SAP1_RS34955 and SAP1_RS17250 and SAP1_RS13535 and SAP1_RS33010 and SAP1_RS36490 and SAP1_RS37140 and SAP1_RS14450 and SAP1_RS15860 and SAP1_RS16360 and SAP1_RS18825 and SAP1_RS16485 and SAP1_RS13675 and SAP1_RS16395 and SAP1_RS34590 and SAP1_RS16490 and SAP1_RS25125 and SAP1_RS09210 and SAP1_RS14445 and SAP1_RS28025 and SAP1_RS38140 and SAP1_RS10380 and SAP1_RS18285 and SAP1_RS17815 and SAP1_RS30550 and SAP1_RS15560 and SAP1_RS32405

146. Arginine/agmatine antiport
   Agmatine [cytoplasm] + L-Arginine [extracellular] <=> L-Arginine [cytoplasm] + Agmatine [extracellular]
   Genes: SAP1_RS04455

147. L-arginine transport out via proton antiport
   H+ [extracellular] + L-Arginine [cytoplasm] => H+ [cytoplasm] + L-Arginine [extracellular]
   Genes: SAP1_RS06120

148. citrate transport out via proton antiport
   Citrate [cytoplasm] + H+ [extracellular] => Citrate [extracellular] + H+ [cytoplasm]

149. Citrate transport via succinate antiport
   Citrate [extracellular] + Succinate [cytoplasm] => Citrate [cytoplasm] + Succinate [extracellular]
   Genes: SCO2144

150. succinate transport via proton symport (2 H)
   2 H+ [extracellular] + Succinate [extracellular] => 2 H+ [cytoplasm] + Succinate [cytoplasm]
   Genes: SAP1_RS14695

151. L-cysteine uptake via ABC system, EC 3.6.3.21
   L-Cysteine [extracellular] + H2O [cytoplasm] + ATP [cytoplasm] => L-Cysteine [cytoplasm] + ADP [cytoplasm] + Phosphate [cytoplasm] + H+ [cytoplasm]
   Genes: SAP1_RS37890 or SAP1_RS29380 or SAP1_RS29385 or SAP1_RS37185 or SAP1_RS20080 or SAP1_RS20980 or SAP1_RS08325 or SAP1_RS38580 or SAP1_RS12390 or SAP1_RS12395 or SAP1_RS14575 or SAP1_RS14570 or SAP1_RS22095 or SAP1_RS29425 or SAP1_RS14585 or SAP1_RS27415

152. L-cysteine export via ABC system
   L-Cysteine [cytoplasm] + H2O [cytoplasm] + ATP [cytoplasm] => L-Cysteine [extracellular] + Phosphate [cytoplasm] + ADP [cytoplasm] + H+ [cytoplasm]
   Genes: SAP1_RS37890 or SAP1_RS29380 or SAP1_RS29385 or SAP1_RS37185 or SAP1_RS20080 or SAP1_RS20980 or SAP1_RS08325 or SAP1_RS38580 or SAP1_RS12390 or SAP1_RS12395 or SAP1_RS14575 or SAP1_RS14570 or SAP1_RS22095 or SAP1_RS29425 or SAP1_RS14585 or SAP1_RS27415

153. L-cysteine export via facilitated transport
   L-Cysteine [cytoplasm] => L-Cysteine [extracellular]
   Genes: SAP1_RS27445

154. L-lysine transport via ABC system, EC 3.6.3.21
   H2O [cytoplasm] + ATP [cytoplasm] + L-Lysine [extracellular] => H+ [cytoplasm] + ADP [cytoplasm] + Phosphate [cytoplasm] + L-Lysine [cytoplasm]
   Genes: SAP1_RS27060 and SAP1_RS27055 and SAP1_RS27050 and SAP1_RS26400 and SAP1_RS12990 and SAP1_RS26625 and SAP1_RS27045 and SAP1_RS12740 and SAP1_RS16400 and SAP1_RS29090 and SAP1_RS16075 and SAP1_RS11505 and SAP1_RS27875 and SAP1_RS18175 and SAP1_RS30505 and SAP1_RS33750 and SAP1_RS16780 and SAP1_RS38120 and SAP1_RS29020 and SAP1_RS16355 and SAP1_RS34955 and SAP1_RS17250 and SAP1_RS13535 and SAP1_RS33010 and SAP1_RS36490 and SAP1_RS37140 and SAP1_RS14450 and SAP1_RS15860 and SAP1_RS16360 and SAP1_RS18825 and SAP1_RS16485 and SAP1_RS13675 and SAP1_RS16395 and SAP1_RS34590 and SAP1_RS16490 and SAP1_RS25125 and SAP1_RS09210 and SAP1_RS14445 and SAP1_RS28025 and SAP1_RS38140 and SAP1_RS10380 and SAP1_RS18285 and SAP1_RS17815 and SAP1_RS30550 and SAP1_RS15560 and SAP1_RS32405

155. L-lysine transport out via proton antiport
   L-Lysine [cytoplasm] + H+ [extracellular] => L-Lysine [extracellular] + H+ [cytoplasm]
   Genes: SAP1_RS06120

156. L-lysine transport in via proton symport
   H+ [extracellular] + L-Lysine [extracellular] => L-Lysine [cytoplasm] + H+ [cytoplasm]
   Genes: SAP1_RS28065 or SAP1_RS08905 or SAP1_RS26700 or SAP1_RS28010 or SAP1_RS07080

157. Malate transport via proton symport (2 H)
   L-Malate [extracellular] + 2 H+ [extracellular] => 2 H+ [cytoplasm] + L-Malate [cytoplasm]
   Genes: SAP1_RS14695

158. L-malate transport out via proton antiport
   H+ [extracellular] + L-Malate [cytoplasm] => L-Malate [extracellular] + H+ [cytoplasm]

159. spermidine transport via ABC system, EC 3.6.3.31
   Spermidine [extracellular] + H2O [cytoplasm] + ATP [cytoplasm] => H+ [cytoplasm] + Spermidine [cytoplasm] + Phosphate [cytoplasm] + ADP [cytoplasm]
   Genes: SAP1_RS13540 and SAP1_RS13630 and SAP1_RS13540 and SAP1_RS13630 and SAP1_RS26400 and SAP1_RS12990 and SAP1_RS26625 and SAP1_RS27045 and SAP1_RS12740 and SAP1_RS16400 and SAP1_RS16075 and SAP1_RS11505 and SAP1_RS18175 and SAP1_RS34570 and SAP1_RS07480 and SAP1_RS07485 and SAP1_RS38120 and SAP1_RS16355 and SAP1_RS34955 and SAP1_RS17250 and SAP1_RS13535 and SAP1_RS33010 and SAP1_RS36490 and SAP1_RS37140 and SAP1_RS08300 and SAP1_RS15860 and SAP1_RS18825 and SAP1_RS09125 and SAP1_RS16485 and SAP1_RS13675 and SAP1_RS34590 and SAP1_RS25125 and SAP1_RS09210 and SAP1_RS14445 and SAP1_RS28025 and SAP1_RS38140 and SAP1_RS10380 and SAP1_RS18285 and SAP1_RS17815 and SAP1_RS30550 and SAP1_RS20530 and SAP1_RS11250 and SAP1_RS15560 and SAP1_RS32405 and SAP1_RS13530 and SAP1_RS13525

160. spermidine transport out via proton antiport
   Spermidine [cytoplasm] + H+ [extracellular] => Spermidine [extracellular] + H+ [cytoplasm]
   Genes: SAP1_RS32670

161. L-threonine transport via ABC system
   L-Threonine [extracellular] + H2O [cytoplasm] + ATP [cytoplasm] => H+ [cytoplasm] + ADP [cytoplasm] + L-Threonine [cytoplasm] + Phosphate [cytoplasm]
   Genes: (SAP1_RS31845 and SAP1_RS31840 and SAP1_RS31835 and SAP1_RS34290 and SAP1_RS31830 and SAP1_RS32110 and SAP1_RS06485 and SAP1_RS13675 and SAP1_RS17485 and SAP1_RS29500 and SAP1_RS31825 and SAP1_RS32105 and SAP1_RS06490) or (SAP1_RS32125 and SAP1_RS32120 and SAP1_RS32115 and SAP1_RS12990 and SAP1_RS34290 and SAP1_RS31830 and SAP1_RS32110 and SAP1_RS05375 and SAP1_RS32105 and SAP1_RS33010 and SAP1_RS06485 and SAP1_RS15560 and SAP1_RS29500 and SAP1_RS32110 and SAP1_RS31825 and SAP1_RS32105 and SAP1_RS06490) or (SAP1_RS27045 and SAP1_RS31830 and SAP1_RS32110 and SAP1_RS32105 and SAP1_RS33010 and SAP1_RS11810 and SAP1_RS06485 and SAP1_RS10380 and SAP1_RS31825 and SAP1_RS32105 and SAP1_RS06490 and SAP1_RS33660 and SCO7183 and SCO7184 and SCO7185)

162. L-threonine efflux transport via proton antiport
   L-Threonine [cytoplasm] + H+ [extracellular] => L-Threonine [extracellular] + H+ [cytoplasm]
   Genes: SAP1_RS20075

Subsystem: Transport, Membrane